A KEGG organism pathway
Organism: Methylobacterium sp. XJLW (Prokaryotes > Bacteria > Alphaproteobacteria > Methylobacterium)
Genes are placed on KEGG's reference pathway by orthology. The organism may not use every step.
Only part of this genome's gene assignments is listed here.

Reactions:
  4-Hydroxyphenylglyoxylate => 4-Hydroxybenzaldehyde. 4-Hydroxyphenylglyoxylate <=> 4-Hydroxybenzaldehyde + CO2 (R02672, EC 4.1.1.7). Catalysed by benzoylformate decarboxylase: A3862_22785.
  alpha-Oxo-benzeneacetic acid => Benzaldehyde. alpha-Oxo-benzeneacetic acid <=> Benzaldehyde + CO2 (R01764, EC 4.1.1.7). Catalysed by benzoylformate decarboxylase: A3862_22785.
  Crotonoyl-CoA => (S)-3-Hydroxybutanoyl-CoA. (S)-3-Hydroxybutanoyl-CoA <=> Crotonoyl-CoA + H2O (R03026, EC 4.2.1.17). Catalysed by enoyl-CoA hydratase: A3862_12530.
  Benzonitrile => Benzoate. Benzonitrile + 2 H2O <=> Benzoate + Ammonia (R05591, EC 3.5.5.1). Catalysed by nitrilase: A3862_15380.
  Benzonitrile => Benzamide. Benzonitrile + H2O <=> Benzamide (R05596, EC 4.2.1.84). Catalysed by nitrile hydratase subunit beta: A3862_26050.
  Benzamide => Benzoate. Benzamide + H2O <=> Benzoate + Ammonia (R05590, EC 3.5.1.4). Catalysed by amidase: A3862_04095, A3862_26100.
  2-Pyrone-4,6-dicarboxylate => (1E)-4-Oxobut-1-ene-1,2,4-tricarboxylate. 2-Pyrone-4,6-dicarboxylate + H2O <=> (1E)-4-Oxobut-1-ene-1,2,4-tricarboxylate (R04277, EC 3.1.1.57). Catalysed by 2-pyrone-4,6-dicarboxylate lactonase: A3862_25200.

This pathway is Aminobenzoate degradation - Methylobacterium sp. XJLW.
KEGG pathway metx00627
Class: Metabolism > Xenobiotics biodegradation and metabolism
